One subsystem of YH_bin_16_pep (JianfengLiu1/Biohydrogen_GEMs_iMeta), a genome-scale metabolic model of an organism or community that the file does not name: 5 reactions and 2 genes.
The model file names no subsystems; reactions are grouped by the subsystem or pathway that their identifiers have in BiGG, VMH, KEGG or MetaCyc, so a group may be only a fragment of its pathway.

reaction | equation | compartment | EC | gene rule | PMID
Glycogen synthase  ADPGlc   4 units | 4 ADPglucose → 4 ADP + Glycogen 4 units linear glucan + 4 H+ | cytosol | - | - | -
1 4 alpha glucan branching enzyme  glyg4n   bglyg4n | Glycogen 4 units linear glucan → Branching glycogen 4 units | cytosol | - | YH_bin_16_GM000656 | -
Glycogen phosphorylase  4 units | Branching glycogen 4 units + 4 Phosphate → 4 D-Glucose 1-phosphate | cytosol | - | - | -
Glycogen debranching enzyme  bglyg4n   glyg4n | Branching glycogen 4 units → Glycogen 4 units linear glucan | cytosol | - | - | -
Alpha glucosidase | H2O + Maltose → 2 D-Glucose | cytosol | 3.2.1.20 | YH_bin_16_GM000909 | -

Subsystem: Starch and sucrose metabolism